One subsystem of Saccharomyces cerevisiae-O-971.673428820528 (SandraCastilloPriego/CarveFungi), a genome-scale metabolic model of Saccharomyces cerevisiae: 6 reactions and 7 genes.
The model file names no subsystems; reactions are grouped by the subsystem or pathway that their identifiers have in BiGG, VMH, KEGG or MetaCyc, so a group may be only a fragment of its pathway.

reaction | equation | compartment | EC | gene rule | PMID
UDPglucose:D-glucose-6-phosphate 1-D-glucosyltransferase (2.4.1.15) | alpha-D-glucose 6-phosphate(2-) + UDP-D-glucose(2-) -> H+ + alpha,alpha-trehalose 6-phosphate(2-) + UDP(3-) | cytosol | 2.4.1.15 | NP_013608.1 or NP_013988.1 | -
Trehalose-6-phosphate phosphohydrolase (3.1.3.12) | water + alpha,alpha-trehalose 6-phosphate(2-) -> hydrogenphosphate + alpha,alpha-trehalose | cytosol | 3.1.3.12 | NP_013608.1 or NP_013988.1 | -
alpha.alpha-trehalose glucohydrolase (3.2.1.28) | water + alpha,alpha-trehalose -> 2 alpha-D-glucose | cytosol | 3.2.1.28 | NP_015351.1 | -
UDPglucose:1.3-D-glucan 3-D-glucosyltransferase (2.4.1.34) | UDP-D-glucose(2-) -> (1->3)-beta-D-glucan + H+ + UDP(3-) | cytosol | 2.4.1.34 | NP_013446.1 or NP_011546.3 | -
1.3-D-Glucan glucanohydrolase (3.2.1.58) | (1->3)-beta-D-glucan + water -> alpha-D-glucose | cytosol | 3.2.1.58 | NP_010547.1 or NP_009612.1 | -
1.3-D-Glucan glucanohydrolase (3.2.1.58) | (1->3)-beta-D-glucan + water -> alpha-D-glucose | extracellular | 3.2.1.58 | - | -

Genes: NP_013608.1, NP_013988.1, NP_013446.1, NP_011546.3, NP_015351.1, NP_010547.1, NP_009612.1

Subsystem: Starch and sucrose metabolism